output_orthofinder_from_CFT073 (PaulineGHG/aucomana): NAD de novo biosynthesis I (from aspartate)
Organism: an organism or community that the file does not name
6 reactions and 5 genes.

1. L-aspartate oxidase
   L-aspartate + dioxygen → H+ + 2-iminosuccinate + hydrogen peroxide  (cytosol)
   Genes: LF82_1433

2. Quinolinate synthetase A
   2-iminosuccinate + glycerone phosphate → quinolinate + 2 H2O + phosphate  (cytosol)
   Genes: LF82_1432

3. Nicotinate-nucleotide pyrophosphorylase (carboxylating)
   5-phospho-α-D-ribose 1-diphosphate + quinolinate + 2 H+ → CO2 + β-nicotinate D-ribonucleotide + diphosphate  (cytosol)
   Genes: LF82_1434

4. Nicotinate-nucleotide adenylyltransferase
   β-nicotinate D-ribonucleotide + ATP + H+ → nicotinate adenine dinucleotide + diphosphate  (cytosol)
   Genes: LF82_1435

5. NH(3)-dependent NAD(+) synthetase
   ATP + L-glutamine + nicotinate adenine dinucleotide + H2O → H+ + L-glutamate + AMP + diphosphate + NAD+  (cytosol)
   Genes: LF82_1436

6. NH(3)-dependent NAD(+) synthetase
   nicotinate adenine dinucleotide + ammonium + ATP → H+ + AMP + diphosphate + NAD+  (cytosol)
   Genes: LF82_1436

Genes: LF82_1433, LF82_1436, LF82_1435, LF82_1432, LF82_1434